# Cardiolipin Biosynthesis CL(12:0/12:0/12:0/i-21:0) (SMP0188953)

Organism: Homo sapiens
Category: Metabolite Pathway / Metabolic

## Description
Cardiolipin (CL) is an important component of the inner mitochondrial membrane where it constitutes about 20% of the total lipid composition. It is essential for the optimal function of numerous enzymes that are involved in mitochondrial energy metabolism (Wikipedia). Cardiolipin biosynthesis occurs mainly in the mitochondria, but there also exists an alternative synthesis route for CDP-diacylglycerol that takes place in the endoplasmic reticulum. This second route may supplement this pathway. All membrane-localized enzymes are coloured dark green in the image. First, dihydroxyacetone phosphate (or glycerone phosphate) from glycolysis is used by the cytosolic enzyme glycerol-3-phosphate dehydrogenase [NAD(+)] to synthesize sn-glycerol 3-phosphate. Second, the mitochondrial outer membrane enzyme glycerol-3-phosphate acyltransferase esterifies an acyl-group to the sn-1 position of sn-glycerol 3-phosphate to form 1-acyl-sn-glycerol 3-phosphate (lysophosphatidic acid or LPA). Third, the enzyme 1-acyl-sn-glycerol-3-phosphate acyltransferase converts LPA into phosphatidic acid (PA or 1,2-diacyl-sn-glycerol 3-phosphate) by esterifying an acyl-group to the sn-2 position of the glycerol backbone. PA is then transferred to the inner mitochondrial membrane to continue cardiolipin synthesis. Fourth, magnesium-dependent phosphatidate cytidylyltransferase catalyzes the conversion of PA into CDP-diacylglycerol. Fifth, CDP-diacylglycerol--glycerol-3-phosphate 3-phosphatidyltransferase synthesizes phosphatidylglycerophosphate (PGP). Sixth, phosphatidylglycerophosphatase and protein-tyrosine phosphatase dephosphorylates PGP to form phosphatidylglycerol (PG). Last, cardiolipin synthase catalyzes the synthesis of cardiolipin by transferring a phosphatidyl group from a second CDP-diacylglycerol to PG. It requires a divalent metal cation cofactor.

## Reactions among these elements
1. Dihydroxyacetone phosphate + NADH => Glycerol 3-phosphate + NAD; catalyst: Glycerol-3-phosphate dehydrogenase [NAD(+)], cytoplasmic (GPD1)
2. Lauroyl-CoA + Glycerol 3-phosphate => Coenzyme A + LysoPA(12:0/0:0); catalyst: Glycerol-3-phosphate acyltransferase (GPAM), glycerol-3-phosphate acyltransferase
3. LysoPA(12:0/0:0) + Lauroyl-CoA => Coenzyme A + PA(12:0/12:0); catalyst: 1-Acyl-sn-glycerol-3-phosphate acyltransferase epsilon

## Proteins
Glycerol-3-phosphate dehydrogenase [NAD(+)], cytoplasmic (GPD1, P21695); 1-Acyl-sn-glycerol-3-phosphate acyltransferase epsilon (AGPAT5, Q9NUQ2); Phosphatidate cytidylyltransferase 2 (CDS2, O95674); CDP-diacylglycerol--glycerol-3-phosphate 3-phosphatidyltransferase, mitochondrial (PGS1, Q32NB8); Phosphatidylglycerophosphatase and protein-tyrosine phosphatase 1 (PTPMT1, Q8WUK0); Cardiolipin synthase (CRLS1, Q9UJA2); Glycerol-3-phosphate acyltransferase

## Genes in the diagram
GPAM

## Metabolites
CDP-DG(12:0/12:0); Coenzyme A; Cytidine monophosphate; Cytidine triphosphate; Dihydroxyacetone phosphate; Glycerol 3-phosphate; Hydrogen Ion; Lauroyl-CoA; LysoPA(12:0/0:0); NAD; NADH; PA(12:0/12:0); PG(16:0/16:0); PGP(12:0/12:0); Phosphate; Pyrophosphate; Water

## References
PMID 16678169, PMID 21173190, PMID 22409430, PMID 18238778, PMID 16460752, PMID 24549054, PMID 7772607, PMID 14702039, PMID 17974005